Cardiolipin Biosynthesis CL(i-12:0/18:2(9Z,11Z)/i-24:0/i-15:0) (SMP0049437, PW050345)

Organism: Homo sapiens
Category: Disease

Summary
Cardiolipin (CL) is an important component of the inner mitochondrial membrane where it constitutes about 20% of the total lipid composition. It is essential for the optimal function of numerous enzymes that are involved in mitochondrial energy metabolism. (Wikipedia) Cardiolipin biosynthesis occurs mainly in the mitochondria, but there also exists an alternative synthesis route for CDP-diacylglycerol that takes place in the endoplasmic reticulum. This second route may supplement this pathway. All membrane-localized enzymes are coloured dark green in the image. First, dihydroxyacetone phosphate (or glycerone phosphate) from glycolysis is used by the cytosolic enzyme glycerol-3-phosphate dehydrogenase [NAD(+)] to synthesize sn-glycerol 3-phosphate. Second, the mitochondrial outer membrane enzyme glycerol-3-phosphate acyltransferase esterifies an acyl-group to the sn-1 position of sn-glycerol 3-phosphate to form 1-acyl-sn-glycerol 3-phosphate (lysophosphatidic acid or LPA). Third, the enzyme 1-acyl-sn-glycerol-3-phosphate acyltransferase converts LPA into phosphatidic acid (PA or 1,2-diacyl-sn-glycerol 3-phosphate) by esterifying an acyl-group to the sn-2 position of the glycerol backbone. PA is then transferred to the inner mitochondrial membrane to continue cardiolipin synthesis. Fourth, magnesium-dependent phosphatidate cytidylyltransferase catalyzes the conversion of PA into CDP-diacylglycerol. Fifth, CDP-diacylglycerol--glycerol-3-phosphate 3-phosphatidyltransferase synthesizes phosphatidylglycerophosphate (PGP). Sixth, phosphatidylglycerophosphatase and protein-tyrosine phosphatase dephosphorylates PGP to form phosphatidylglycerol (PG). Last, cardiolipin synthase catalyzes the synthesis of cardiolipin by transferring a phosphatidyl group from a second CDP-diacylglycerol to PG. It requires a divalent metal cation cofactor. Newly synthesized cardiolipins undergo remodeling, a process carried out by the enzyme tafazzin. A mutated tafazzin gene disrupts this post-synthetic remodeling and causes Barth syndrome (BTHS), an X-linked human disease (PMID: 16973164). BTHS patients seem to lack acyl specificity and consequently, many potential cardiolipin species can exist (PMID: 16226238).

Reactions
1. NADH + Dihydroxyacetone phosphate + Hydrogen Ion => NAD + Glycerol 3-phosphate; catalyst: Glycerol-3-phosphate dehydrogenase [NAD(+)], cytoplasmic (GPD1)
2. Isododecanoyl-CoA + Glycerol 3-phosphate => Coenzyme A + LPA(i-12:0/0:0); catalyst: Glycerol-3-phosphate acyltransferase 1, mitochondrial (GPAM)
3. LPA(i-12:0/0:0) + (9Z,11Z)-Octadecadienoyl-CoA => Coenzyme A + PA(i-12:0/18:2(9Z,11Z)); catalyst: 1-acyl-sn-glycerol-3-phosphate acyltransferase epsilon (AGPAT5)
4. Cytidine triphosphate + PA(i-12:0/18:2(9Z,11Z)) => CDP-DG(i-12:0/18:2(9Z,11Z)) + Pyrophosphate; catalyst: Phosphatidate cytidylyltransferase 2 (CDS2); EC 2.7.7.41
5. CDP-DG(i-12:0/18:2(9Z,11Z)) + Glycerol 3-phosphate => Cytidine monophosphate + PGP(i-12:0/18:2(9Z,11Z)); catalyst: CDP-diacylglycerol--glycerol-3-phosphate 3-phosphatidyltransferase, mitochondrial (PGS1); EC 2.7.8.5
6. PGP(i-12:0/18:2(9Z,11Z)) + Water => PG(i-12:0/18:2(9Z,11Z)) + Phosphate; catalyst: Phosphatidylglycerophosphatase and protein-tyrosine phosphatase 1 (PTPMT1)
7. PG(i-12:0/18:2(9Z,11Z)) + CDP-DG(i-24:0/i-15:0) => Cytidine monophosphate + CL(i-12:0/18:2(9Z,11Z)/i-24:0/i-15:0); catalyst: Cardiolipin synthase (CRLS1)

Linked pathways
Glycolysis via Dihydroxyacetone phosphate

Proteins
Phosphatidate cytidylyltransferase 2 (CDS2, O95674); Cardiolipin synthase (CRLS1, Q9UJA2); CDP-diacylglycerol--glycerol-3-phosphate 3-phosphatidyltransferase, mitochondrial (PGS1, Q32NB8); Glycerol-3-phosphate acyltransferase 1, mitochondrial (GPAM, Q9HCL2); Glycerol-3-phosphate dehydrogenase [NAD(+)], cytoplasmic (GPD1, P21695); Phosphatidylglycerophosphatase and protein-tyrosine phosphatase 1 (PTPMT1, Q8WUK0); 1-acyl-sn-glycerol-3-phosphate acyltransferase epsilon (AGPAT5, Q9NUQ2)

Metabolites
(9Z,11Z)-Octadecadienoyl-CoA; CDP-DG(i-12:0/18:2(9Z,11Z)); CDP-DG(i-24:0/i-15:0); CL(i-12:0/18:2(9Z,11Z)/i-24:0/i-15:0); Coenzyme A; Cytidine monophosphate; Cytidine triphosphate; Dihydroxyacetone phosphate; Glycerol 3-phosphate; Hydrogen Ion; Isododecanoyl-CoA; LPA(i-12:0/0:0); NAD; NADH; PA(i-12:0/18:2(9Z,11Z)); PG(i-12:0/18:2(9Z,11Z)); PGP(i-12:0/18:2(9Z,11Z)); Phosphate; Pyrophosphate; Water

References
PMID 16678169, PMID 21173190, PMID 22409430, PMID 18238778, PMID 16460752, PMID 24549054, PMID 7772607, PMID 14702039, PMID 17974005